A KEGG organism pathway
Organism: Erwinia amylovora CFBP1430 (Prokaryotes > Bacteria > Enterobacteria > Erwinia)
Derived from the reference map by orthology, which does not show that the pathway is active here.

Reaction sequence 1:
1) L-Valine <=> 3-Methyl-2-oxobutanoic acid. L-Valine + 2-Oxoglutarate <=> 3-Methyl-2-oxobutanoic acid + L-Glutamate (R01214, EC 2.6.1.42). Catalysed by branched-chain amino acid aminotransferase: ilvE1 (EAMY_0160), ilvE3 (EAMY_2204).
2) 3-Methyl-2-oxobutanoic acid => 2-Dehydropantoate. 5,10-Methylenetetrahydrofolate + 3-Methyl-2-oxobutanoic acid + H2O <=> Tetrahydrofolate + 2-Dehydropantoate (R01226, EC 2.1.2.11). Catalysed by 3-methyl-2-oxobutanoate hydroxymethyltransferase: panB (EAMY_2792).
3) 2-Dehydropantoate <=> (R)-Pantoate. (R)-Pantoate + NADP+ <=> 2-Dehydropantoate + NADPH + H+ (R02472, EC 1.1.1.169). Catalysed by 2-dehydropantoate 2-reductase: apbA (EAMY_0969), panE (EAMY_3194).
4) New starting compound: L-Aspartate => beta-Alanine. L-Aspartate <=> beta-Alanine + CO2 (R00489, EC 4.1.1.11). Catalysed by aspartate 1-decarboxylase: panD (EAMY_2794).
5) (R)-Pantoate + beta-Alanine => Pantothenate. ATP + (R)-Pantoate + beta-Alanine <=> AMP + Diphosphate + Pantothenate (R02473, EC 6.3.2.1). Catalysed by pantoate--beta-alanine ligase: panC1 (EAMY_2793).

Reaction sequence 2:
1) Pantothenate => D-4'-Phosphopantothenate. ATP + Pantothenate <=> ADP + D-4'-Phosphopantothenate (R03018, EC 2.7.1.33). Catalysed by type I pantothenate kinase: coaA (EAMY_0230).
2) D-4'-Phosphopantothenate => (R)-4'-Phosphopantothenoyl-L-cysteine. CTP + D-4'-Phosphopantothenate + L-Cysteine <=> CMP + Diphosphate + (R)-4'-Phosphopantothenoyl-L-cysteine (R04231, EC 6.3.2.5). Catalysed by phosphopantothenoylcysteine decarboxylase / phosphopantothenate---cysteine ligase: coaBC (EAMY_0075).
3) (R)-4'-Phosphopantothenoyl-L-cysteine => Pantetheine 4'-phosphate. (R)-4'-Phosphopantothenoyl-L-cysteine <=> Pantetheine 4'-phosphate + CO2 (R03269, EC 4.1.1.36). Catalysed by phosphopantothenoylcysteine decarboxylase / phosphopantothenate---cysteine ligase: coaBC.
4) Pantetheine 4'-phosphate <=> Dephospho-CoA. ATP + Pantetheine 4'-phosphate <=> Diphosphate + Dephospho-CoA (R03035, EC 2.7.7.3). Catalysed by pantetheine-phosphate adenylyltransferase: kdtB (EAMY_0080).
5) Dephospho-CoA => CoA. ATP + Dephospho-CoA <=> ADP + CoA (R00130, EC 2.7.1.24). Catalysed by dephospho-CoA kinase: coaE (EAMY_2860).

Further reactions:
* Pantetheine 4'-phosphate <=> Dephospho-CoA. Dephospho-CoA + H2O <=> Pantetheine 4'-phosphate + AMP (R03036, EC 3.6.1.9). Catalysed by nucleoside triphosphate diphosphatase: mazG (EAMY_0736).
* CoA + Apo-[acyl-carrier protein] => Acyl-carrier protein + Adenosine 3',5'-bisphosphate. CoA + Apo-[acyl-carrier protein] <=> Adenosine 3',5'-bisphosphate + Acyl-carrier protein (R01625, EC 2.7.8.7). Catalysed by holo-[acyl-carrier protein] synthase: acpS (EAMY_2618); enterobactin synthetase component D / holo-[acyl-carrier protein] synthase: ybtD (EAMY_2332).
* Acyl-carrier protein => Pantetheine 4'-phosphate + Apo-[acyl-carrier protein]. Acyl-carrier protein + H2O <=> Pantetheine 4'-phosphate + Apo-[acyl-carrier protein] (R01623, EC 3.1.4.14). Catalysed by acyl carrier protein phosphodiesterase: yajB (EAMY_0948).
* Pyruvate => (S)-2-Acetolactate. (S)-2-Acetolactate + CO2 <=> 2 Pyruvate (R00226, EC 2.2.1.6). Catalysed by acetolactate synthase I/II/III large subunit: alsS (EAMY_0014), ilvG (EAMY_0158), ilvI (EAMY_2904); acetolactate synthase I/III small subunit: ilvH (EAMY_2903); acetolactate synthase II small subunit: ilvM (EAMY_0159).
* (S)-2-Acetolactate => (R)-2,3-Dihydroxy-3-methylbutanoate. (R)-2,3-Dihydroxy-3-methylbutanoate + NADP+ <=> (S)-2-Acetolactate + NADPH + H+ (R04439, EC 1.1.1.86). Catalysed by ketol-acid reductoisomerase: ilvC (EAMY_0164).
* (R)-2,3-Dihydroxy-3-methylbutanoate => 3-Methyl-2-oxobutanoic acid. (R)-2,3-Dihydroxy-3-methylbutanoate <=> 3-Methyl-2-oxobutanoic acid + H2O (R04441, EC 4.2.1.9). Catalysed by dihydroxy-acid dehydratase: ilvD (EAMY_0161).
* Pantetheine => Pantetheine 4'-phosphate. ATP + Pantetheine <=> ADP + Pantetheine 4'-phosphate (R02971, EC 2.7.1.33). Catalysed by type I pantothenate kinase: coaA.
* N-((R)-Pantothenoyl)-L-cysteine => (R)-4'-Phosphopantothenoyl-L-cysteine. ATP + N-((R)-Pantothenoyl)-L-cysteine <=> ADP + (R)-4'-Phosphopantothenoyl-L-cysteine (R04391, EC 2.7.1.33). Catalysed by type I pantothenate kinase: coaA.

Compounds on the reference map, across all species:
CoA; Pyruvate; L-Aspartate; Adenosine 3',5'-bisphosphate; L-Cysteine; beta-Alanine; Uracil; 3-Methyl-2-oxobutanoic acid; L-Valine; Acyl-carrier protein; 5,6-Dihydrouracil; (R)-Pantoate; Spermine; Pantetheine; Pantothenate; Dephospho-CoA; 2-Dehydropantoate; (R)-4-Dehydropantoate; (R)-3,3-Dimethylmalate; Pantetheine 4'-phosphate; 3-Ureidopropionate; D-4'-Phosphopantothenate; Apo-[acyl-carrier protein]; N-((R)-Pantothenoyl)-L-cysteine; (R)-2,3-Dihydroxy-3-methylbutanoate; (R)-4'-Phosphopantothenoyl-L-cysteine; 3-Aminopropanal; Pantothenol; (S)-2-Acetolactate; (R)-4-Phosphopantoate

Name of this pathway: Pantothenate and CoA biosynthesis - Erwinia amylovora CFBP1430
KEGG pathway eam00770
Class: Metabolism > Metabolism of cofactors and vitamins

Modules complete in this genome:
* Valine/isoleucine biosynthesis, pyruvate => valine / 2-oxobutanoate => isoleucine (M00019)
* Pantothenate biosynthesis, valine/L-aspartate => pantothenate (M00119)
* Coenzyme A biosynthesis, pantothenate => CoA (M00120)

Related pathways:
* Glycolysis / Gluconeogenesis; Pyrimidine metabolism; Alanine, aspartate and glutamate metabolism; Cysteine and methionine metabolism; Arginine and proline metabolism; beta-Alanine metabolism; Propanoate metabolism
